One subsystem of Path2Models BMID000000142129, a genome-scale metabolic model of Streptococcus suis ST1: 9 reactions and 8 genes.
The model assigns no subsystems; reactions are grouped by the KEGG pathway of their KEGG reaction, so a group may be only a fragment of its pathway. Arrows are two-way because the pipeline did not curate directions.

- D-xylulose 5-phosphate(2-) ⇌ D-ribulose 5-phosphate(2-) in the intracellular. D-Ribulose-5-phosphate 3-epimerase (EC 5.1.3.1), encoded by SSUST1_1888.
- H(+) + 3-dehydro-L-gulonate 6-phosphate ⇌ L-xylulose 5-phosphate(2-) + CO(2) in the intracellular. 3-dehydro-L-gulonate-6-phosphate carboxy-lyase (EC 4.1.1.85), encoded by SSUST1_1957.
- L-xylulose 5-phosphate(2-) ⇌ L-ribulose 5-phosphate(2-) in the intracellular. L-ribulose-5-phosphate 3-epimerase (EC 5.-.-.-, 5.1.3.1, 5.1.3.22), encoded by SSUST1_1956.
- D-xylulose 5-phosphate(2-) ⇌ L-ribulose 5-phosphate(2-) in the intracellular. L-ribulose-5-phosphate 4-epimerase (EC 5.1.3.4), encoded by SSUST1_1955.
- acceptor beta-D-glucuronoside + H2O ⇌ D-glucopyranuronate + a primary alcohol in the intracellular. beta-D-glucuronoside glucuronosohydrolase (EC 3.2.1.31), encoded by SSUST1_0794.
- D-glucopyranuronate ⇌ D-fructuronate in the intracellular. D-glucuronate aldose-ketose-isomerase (EC 5.3.1.12), encoded by SSUST1_0797.
- H(+) + diphosphate(3-) + UDP-D-glucose(2-) ⇌ H(+) + UTP (3-) + alpha-D-glucose 1-phosphate(2-) in the intracellular. UTP:alpha-D-glucose-1-phosphate uridylyltransferase (EC 2.7.7.9), encoded by SSUST1_1940.
- H2O + 2-dehydro-3-deoxy-D-gluconate ⇌ D-mannonate in the intracellular. D-mannonate hydro-lyase (EC 4.2.1.8), encoded by SSUST1_0798.
- D-Tagaturonate ⇌ alpha-D-galacturonate in the intracellular. D-Galacturonate aldose-ketose-isomerase (EC 5.3.1.12), encoded by SSUST1_0797.

Subsystem: Pentose and glucuronate interconversions